One subsystem of jmc_EC_iJO_KO (jeremymchacon/comets_protocols), a genome-scale metabolic model of an organism or community that the file does not name: 9 reactions.
The model file names no subsystems; reactions are grouped by the subsystem or pathway that their identifiers have in BiGG, VMH, KEGG or MetaCyc, so a group may be only a fragment of its pathway.

1. Glycolaldehyde dehydrogenase, EC 1.2.1.21
   Glycolaldehyde + H2O + NAD+ -> Glycolate C2H3O3 + 2 H+ + NADH  (cytosol)

2. Formyltetrahydrofolate deformylase, EC 3.5.1.10
   10-Formyltetrahydrofolate + H2O -> Formate + H+ + 5,6,7,8-Tetrahydrofolate  (cytosol)

3. Formate-tetrahydrofolate ligase, EC 6.3.4.3
   ATP C10H12N5O13P3 + Formate + 5,6,7,8-Tetrahydrofolate -> 10-Formyltetrahydrofolate + ADP C10H12N5O10P2 + Phosphate  (cytosol)

4. Methenyltetrahydrofolate cyclohydrolase, EC 1.5.1.15, 3.5.4.9
   5,10-Methenyltetrahydrofolate + H2O <-> 10-Formyltetrahydrofolate + H+  (cytosol)

5. Glycine Cleavage System, EC 1.4.4.2, 1.8.1.4, 2.1.2.10
   Glycine + NAD+ + 5,6,7,8-Tetrahydrofolate -> CO2 + 5,10-Methylenetetrahydrofolate + NADH + Ammonium  (cytosol)

6. 5,10-methylenetetrahydrofolate reductase (NADH), EC 1.5.1.20
   2 H+ + 5,10-Methylenetetrahydrofolate + NADH -> 5-Methyltetrahydrofolate + NAD+  (cytosol)

7. Methylenetetrahydrofolate dehydrogenase (NADP), EC 1.5.1.5
   5,10-Methylenetetrahydrofolate + NADP+ <-> 5,10-Methenyltetrahydrofolate + NADPH  (cytosol)

8. Tetrahydrofolate aminomethyltransferase, EC 2.1.2.10
   H2O + 5,10-Methenyltetrahydrofolate -> 5-Formyltetrahydrofolate + H+  (cytosol)

9. Aminomethyltransferase, EC 2.1.2.10
   5-Formyltetrahydrofolate + H+ -> H2O + 5,10-Methenyltetrahydrofolate  (cytosol)

Subsystem: Folate Metabolism